AGORA2 Salmonella enterica subsp enterica serovar Newport str SL254, a genome-scale metabolic model of Salmonella enterica subsp enterica serovar Newport str SL254: subsystems with one or two reactions

- 2-Chloro-cis,cis-muconate + H+ <-> Hydrochloric Acid + trans-4-Carboxymethylenebut-2-en-4-olide in the cytosol. 2-chloro-2,5-dihydro-5-oxofuran-2-acetate lyase (decyclizing), encoded by WP_001129708.1.
- 2-Chloro-2,5-dihydro-5-oxofuran-2-acetate <-> 3-Chloro-cis,cis-muconate + H+ in the cytosol. (2R)-2-chloro-2,5-dihydro-5-oxofuran-2-acetate lyase (ring-opening), encoded by WP_001129708.1.
Subsystem: Chlorocyclohexane and chlorobenzene degradation

- (Hydroxymethylphenyl)succinyl-CoA + NAD+ <-> Benzoylsuccinyl-CoA + H+ + NADH in the cytosol. (3S)-3-Hydroxyacyl-CoA:NAD+ oxidoreductase, encoded by MB33_RS06475 or MB33_RS00780.
- 4-Methylmuconolactone <-> 3-Methylmuconolactone in the cytosol. 4-Carboxymethyl-4-methylbut-2-en-1,4-olide methylmutase, encoded by WP_000098736.1.
Subsystem: Toluene degradation

- 3-hydroxypropanoyl-CoA(4-) <-> H2O + acryloyl-CoA(4-) in the cytosol. 3-Hydroxypropionyl-CoA hydro-lyase, encoded by (MB33_RS00780 or MB33_RS06475) or (MB33_RS08995 or WP_001069113.1).
Subsystem: Carbon fixation pathways in prokaryotes

- 8-[(1R,2R)-3-Oxo-2-{(Z)-pent-2-enyl}cyclopentyl]octanoate + NADP+ <-> 9(S),13(S)-12-Oxo-PDA + H+ + NADPH in the cytosol. 8-[(1R,2R)-3-oxo-2-{(Z)-pent-2-enyl}cyclopentyl]octanoate:NADP+ 4-oxidoreductase, encoded by WP_000814366.1.
Subsystem: alpha-Linolenic acid metabolism

- 2-Aminobut-2-enoate + H2O <-> 2-Oxobutanoate + Ammonium in the cytosol. 2-Aminobut-2-enoate aminohydrolase (spontaneous), encoded by MB33_RS08655.
Subsystem: Glycine, serine and threonine metabolism

- (2-Aminoethyl)phosphonate + Pyruvate -> L-alanine + Phosphonoacetaldehyde in the cytosol. 2 aminoethylphosphonate pyruvate transaminase (EC 2.6.1.37), encoded by MB33_RS15925.
Subsystem: Phosphonate and phosphinate metabolism

- Biuret + H2O <-> Allophanate + Ammonium in the cytosol. biuret amidohydrolase, encoded by MB33_RS20290 or WP_000114987.1.
- Biuret + H2O + H+ <-> CO2 + Ammonium + Urea in the cytosol. Biuret amidohydrolase, encoded by MB33_RS20290 or WP_000114987.1.
Subsystem: Atrazine degradation

- Benzamide [extracellular space] <-> Benzamide [periplasm]. Benzamide diffusion extracellular to periplasm, no gene assigned.
Subsystem: Transport, extracellular

- cis-1,2-dihydroxycyclohexa-3,5-diene-1-carboxylate + NAD+ -> Catechol + CO2 + H+ + NADH in the cytosol. 1,2-dihydrodihydroxybenzoate dehydrogenase (EC 1.3.1.25), encoded by WP_001112172.1.
- 4-Carboxy-2-hydroxymuconate semialdehyde + H2O <-> 4-Carboxy-2-oxo-4-pentenoate + Formate + H+ in the cytosol. 4-Carboxy-2-hydroxymuconate semialdehyde Hydrolase, encoded by MB33_RS08225.
Subsystem: Benzoate degradation

- (3S)-Citryl-CoA <-> Acetyl-CoA + H+ + Oxaloacetate in the cytosol. (3S)-citryl-CoA oxaloacetate-lyase (acetyl-CoA-forming), encoded by WP_000478656.1 or MB33_RS12520.
Subsystem: C5-branched dibasic acid metabolism

- 2 Ferrocytochrome C + Hydrogen peroxide + 2 H+ -> 2 Ferricytochrome c + 2 H2O in the cytosol. Cytochrome c peroxidase (EC 1.11.1.5), encoded by WP_000724476.1.
- H2O + Diphosphate -> H+ + 2 phosphate in the cytosol. Inorganic Diphosphatase (EC 3.6.1.1), encoded by (WP_000055079.1 or MB33_RS18990) or WP_001231950.1.
Subsystem: Oxidative phosphorylation

- H2O + Isochorismate -> 2,3-Dihydro-2,3-dihydroxybenzoate + Pyruvate in the cytosol. isochorismatase (EC 3.3.2.1), encoded by MB33_RS15120 or WP_001007166.1.
- 2,3-Dihydro-2,3-dihydroxybenzoate + NAD+ <-> 2,3-Dihydroxybenzoate + H+ + NADH in the cytosol. 2,3-dihydro-2,3-dihydroxybenzoate dehydrogenase (EC 1.3.1.28), encoded by MB33_RS15115.
Subsystem: Biosynthesis of siderophore group nonribosomal peptides

- 2,6-Dihydroxypseudooxynicotine + H2O <-> 2,6-Dihydroxypyridine + 4-Methylaminobutyrate + H+ in the cytosol. 2,6-dihydroxypseudooxynicotine hydrolase, encoded by MB33_RS08225.
- 2,3-Dimethylmalate <-> Propionate + Pyruvate in the cytosol. 2,3-Dimethylmalate pyruvate-lyase, encoded by WP_000640013.1.
Subsystem: Nicotine degradation

- L-Glutamyl-tRNA(Glu) + H+ + NADPH -> L-Glutamate 1-semialdehyde + NADP+ + tRNA (Glu) in the cytosol. glutamyl-tRNA reductase (EC 1.2.1.70), encoded by MB33_RS09595 or WP_000173208.1.
- ATP + L-glutamate + tRNA (Glu) -> AMP + L-Glutamyl-tRNA(Glu) + Diphosphate in the cytosol. Glutamyl-tRNA synthetase (EC 6.1.1.17), encoded by MB33_RS06335.
Subsystem: tRNA Charging

- Mercury + NADP+ <-> H+ + Hg2+ + NADPH in the cytosol. Hg:NADP+ oxidoreductase, encoded by MB33_RS08100.
Subsystem: Inorganic ion metabolism

- 2-Hydroxy-6-oxo-7-methylocta-2,4-dienoate + H2O <-> H+ + Isobutyrate, 2-Methylpropanoate + 2-Oxopent-4-enoate in the cytosol. 2-Hydroxy-6-oxo-7-methylocta-2,4-dienoate acylhydrolase, encoded by MB33_RS08225.
- Acetate + H+ + 2-Oxopent-4-enoate <-> 2-Hydroxy-6-oxo-hept-2,4-dienoate + H2O in the cytosol. 2-hydroxymuconic semi-aldehyde (m-xylene), encoded by MB33_RS08225.
Subsystem: Xylene degradation

- 5(S)-HPETE(1-) + 2 Reduced glutathione -> 5(S)-HETE + Oxidized glutathione + H2O in the cytosol. Glutathione Peroxidase (EC 1.11.1.9), encoded by WP_001181571.1 or MB33_RS11780.
Subsystem: Arachidonic acid metabolism

- Protein serine <-> [Protein]-D-serine in the cytosol. [Protein]-L-serine epimerase, encoded by MB33_RS01510 or WP_000201806.1.
- ATP + Protein histidine -> ADP + H+ + Protein N-pros-phosphohistidine in the cytosol. ATP:protein-L-histidine N(pi)-phosphotransferase, encoded by WP_000095689.1 or MB33_RS06735 or MB33_RS02495.
Subsystem: Histone phosphorylation

- cis-2-Methyl-5-isopropylhexa-2,5-dienal + H2O + NAD+ <-> cis-2-Methyl-5-isopropylhexa-2,5-dienoic acid + 2 H+ + NADH in the cytosol. cis-2-Methyl-5-isopropylhexa-2,5-dienal dehydrogenase, encoded by MB33_RS20960 or WP_000799940.1 or WP_001289141.1.
- H2O + NAD+ + trans-2-Methyl-5-isopropylhexa-2,5-dienal <-> 2 H+ + NADH + trans-2-Methyl-5-isopropylhexa-2,5-dienoic acid in the cytosol. trans-2-Methyl-5-isopropylhexa-2,5-dienal dehydrogenase, encoded by MB33_RS20960 or WP_001289141.1 or WP_000799940.1.
Subsystem: Limonene and pinene degradation

- N-methylputrescinium(2+) + O2 -> 1-methylpyrrolinium + Hydrogen peroxide + Ammonium in the cytosol. N-Methylputrescine:Oxygen Oxidoreductase (Deaminating) (EC 1.4.3.6), encoded by WP_001094307.1.
Subsystem: Alkaloid synthesis

- 2-Methylnaphthalene + Fumarate -> Naphthyl-2-methyl-succinic acid in the cytosol. Spore photoproduct lyase (EC 4.1.99.-), encoded by WP_001076978.1.
- Naphthyl-2-methyl-succinic acid + Succinyl-CoA <-> Naphthyl-2-methyl-succinyl-CoA + Succinate in the cytosol. Acetyl-CoA:acetoacetyl-CoA transferase, alpha subunit (EC 2.8.3.8) (EC 2.8.3.-), encoded by MB33_RS11700 and MB33_RS11700.
Subsystem: Naphthalene degradation

- Ornithine <-> D-ornithinium(1+) in the cytosol. Ornithine racemase, encoded by MB33_RS06475 or MB33_RS00780.
Subsystem: D-Arginine and D-ornithine metabolism

- ATP + CoA + H+ + oxalate(2-) <-> AMP + oxalyl-CoA + Diphosphate in the cytosol. Oxalate:CoA ligase (AMP-forming) (EC 6.2.1.8), encoded by MB33_RS08195 or WP_000153654.1.
Subsystem: Oxalate metabolism

- (Z)-Phenylacetaldehyde oxime <-> Benzyl cyanide + H2O in the cytosol. (Z)-phenylacetaldehyde-oxime hydro-lyase, encoded by MB33_RS09460 or WP_000197912.1 or MB33_RS19890.
Subsystem: Cyanoamino acid metabolism

- H2O + Phosphonoacetaldehyde -> Acetaldehyde + phosphate in the cytosol. phosphonoacetaldehyde hydrolase (EC 3.11.1.1), encoded by WP_001530701.1 or MB33_RS15920.
Subsystem: Aminophosphonate metabolism

- H2O + pantetheine -> cysteaminium + (R)-Pantothenate in the cytosol. (R)-Pantetheine Amidohydrolase (EC 3.5.1.92), encoded by MB33_RS11940 or WP_000368442.1.
- N-[(R)-pantothenoyl]-L-cysteinate + ATP <-> N-((R)-4-Phosphopantothenoyl)-L-cysteine + ADP + H+ in the cytosol. ATP:Pantothenate 4-Phosphotransferase (EC 2.7.1.33), encoded by MB33_RS01550.
Subsystem: CoA catabolism

- ATP + Lipoate <-> lipoyl-AMP(1-) + Diphosphate in the cytosol. RE1944 (EC 2.3.1.65), encoded by MB33_RS18275 or MB33_RS18280.
Subsystem: Lipoate metabolism

- H2O + 1-phosphatidyl-1D-myo-inositol 3-phosphate(3-) <-> 1-phosphatidyl-1D-myo-inositol(1-) + phosphate in the cytosol. RE3270C, encoded by WP_000106854.1.
Subsystem: Phosphatidylinositol phosphate metabolism

- H2O + Sedoheptulose 1,7-bisphosphate -> phosphate + Sedoheptulose 7-phosphate in the cytosol. Sedoheptulose 1,7-bisphosphate 1-phosphohydrolase, encoded by MB33_RS07995.
Subsystem: Carbon fixation in photosynthetic organisms

- S-Adenosyl-L-methionine + Phospholipid olefinic fatty acid <-> S-Adenosyl-L-homocysteine + H+ + Phospholipid methylene fatty acid in the cytosol. S-Adenosyl-L-methionine:unsaturated-phospholipid methyltransferase, encoded by MB33_RS00720.
Subsystem: Isoquinoline alkaloid biosynthesis

- NAD+ + 5beta-cholestane-3alpha,7alpha,26-triol <-> H+ + NADH + 3alpha,7alpha-dihydroxy-5beta-cholestan-26-al in the cytosol. Alcohol Dehydrogenase Bile Acid Biosynthesis, encoded by MB33_RS09730 or MB33_RS18735 or WP_000152553.1 or WP_000864924.1 or MB33_RS10655.
Subsystem: Bile acid synthesis